Pathway: beta-Alanine metabolism - Oceanimonas sp. AH20CE76
KEGG pathway ocj00410
Organism: Oceanimonas sp. AH20CE76 (Prokaryotes > Bacteria > other Gammaproteobacteria > Oceanimonas)
Projected from a reference pathway through KEGG orthologs, so not all of it need apply to this organism.
Only part of this genome's gene assignments is listed here.
Class: Metabolism > Metabolism of other amino acids

[Reactions]
- Propenoyl-CoA <=> 3-Hydroxypropionyl-CoA. 3-Hydroxypropionyl-CoA <=> Propenoyl-CoA + H2O (R03045, EC 4.2.1.17). Catalysed by 3-hydroxyacyl-CoA dehydrogenase / enoyl-CoA hydratase / 3-hydroxybutyryl-CoA epimerase: fadJ (N2M06_09300); 3-hydroxyacyl-CoA dehydrogenase / enoyl-CoA hydratase / 3-hydroxybutyryl-CoA epimerase / enoyl-CoA isomerase: fadB (N2M06_15715).
- beta-Alanine <=> 3-Oxopropanoate. beta-Alanine + 2-Oxoglutarate <=> 3-Oxopropanoate + L-Glutamate (R00908, EC 2.6.1.19). Catalysed by 4-aminobutyrate aminotransferase / (S)-3-amino-2-methylpropionate transaminase / 5-aminovalerate transaminase: gabT (N2M06_04210).
- beta-Alanine => Pantothenate. ATP + (R)-Pantoate + beta-Alanine <=> AMP + Diphosphate + Pantothenate (R02473, EC 6.3.2.1). Catalysed by pantoate--beta-alanine ligase: panC (N2M06_14710).
- L-Aspartate => beta-Alanine. L-Aspartate <=> beta-Alanine + CO2 (R00489, EC 4.1.1.11). Catalysed by aspartate 1-decarboxylase: panD (N2M06_14715).
